PWY-2761, PWY-2055 in an organism or community that the file does not name
Subsystem of Generated from BioCyc Pathway/Genome Database (bernardnguyen/RetSynth), a genome-scale metabolic model of an organism or community that the file does not name. It holds 3 reactions and 1 gene.

reaction | equation | compartment | EC | gene rule | PMID
(6aR,11aR)-3,9-dihydroxypterocarpan:NADP+ 2'-oxidoreductase | 2'-hydroxydihydrodaidzein + NADPH + H+ => (3R)-3-(2,4-dihydroxyphenyl)-3,4-dihydro-2H-1-benzopyran-4,7-diol + NADP+ | CCO-CYTOSOL | 1.1.1.348 | - | -
RXN-13699 | (3R)-3-(2,4-dihydroxyphenyl)-3,4-dihydro-2H-1-benzopyran-4,7-diol => (6aR,11aR)-3,9-dihydroxypterocarpan + H2O | CCO-CYTOSOL | 4.2.1.139 | - | -
(6aR,11aR)-3,9-dihydroxypterocarpan,NADPH:oxygen oxidoreductase | H+ + (6aR,11aR)-3,9-dihydroxypterocarpan + NADPH + oxygen => (-)-glycinol + NADP+ + H2O | CCO-CYTOSOL | 1.14.13.28 | (G-5681) or () | -